One subsystem of Nostoc_sp__PCC_7120_net_KBase_model (jackmeersman/ComputationalBiologyResearch), a genome-scale metabolic model of Nostoc sp. PCC 7120 = FACHB-418: 16 reactions and 21 genes.
The model file names no subsystems; reactions are grouped by the subsystem or pathway that their identifiers have in BiGG, VMH, KEGG or MetaCyc, so a group may be only a fragment of its pathway.

1. Tetrahydrobiopterin:NADP+ oxidoreductase, EC 1.1.1.153
   NADP + Tetrahydrobiopterin ⇌ NADPH + H+ + 6-Lactoyl-5,6,7,8-tetrahydropterin  (cytosol_0)
   Genes: ((kb|g.74.peg.5914)) or ((kb|g.74.peg.5914))

2. 6-Lactoyl-5,6,7,8-tetrahydropterin:NADP+ 2'-oxidoreductase, EC 1.1.1.153, 1.1.1.220
   NADP + 6-Lactoyl-5,6,7,8-tetrahydropterin ⇌ NADPH + H+ + 6-Pyruvoyltetrahydropterin  (cytosol_0)
   Genes: ((kb|g.74.peg.5914)) or ((kb|g.74.peg.5914))

3. 2 amino 4 hydroxy 6 erythro 1 2 3 trihydroxypropyl dihydropteridine triphosphate lyase, EC 4.2.3.12
   7,8-Dihydroneopterin 3'-triphosphate ⇌ Triphosphate + 6-Pyruvoyltetrahydropterin  (cytosol_0)
   Genes: kb|g.74.peg.2169 or kb|g.74.peg.4844

4. chorismate:L-glutamine aminotransferase, EC 2.6.1.85
   L-Glutamine + Chorismate ⇌ L-Glutamate + ADC  (cytosol_0)
   Genes: ((kb|g.74.peg.3382)) or ((kb|g.74.peg.6316 or kb|g.74.peg.3415 or kb|g.74.peg.5489)) or ((kb|g.74.peg.3382))

5. 7,8-dihydropteroate:L-glutamate ligase (ADP-forming), EC 6.3.2.12, 6.3.2.17
   ATP + L-Glutamate + Dihydropteroate → ADP + Phosphate + H+ + Dihydrofolate  (cytosol_0)
   Genes: (kb|g.74.peg.105) and (kb|g.74.peg.105)

6. Tetrahydrofolate:L-glutamate gamma-ligase (ADP-forming), EC 6.3.2.17
   ATP + L-Glutamate + Tetrahydrofolate → ADP + Phosphate + H+ + THF-L-glutamate  (cytosol_0)
   Genes: (kb|g.74.peg.105) and (kb|g.74.peg.105)

7. 4-amino-4-deoxychorismate pyruvate-lyase, EC 4.1.3.38
   ADC → Pyruvate + H+ + ABEE  (cytosol_0)
   Genes: kb|g.74.peg.959

8. 2 amino 4 hydroxy 6 hydroxymethyl 7 8 dihydropteridine diphosphate 4 aminobenzoate 2 amino 4 hydroxydihydropteridine 6 methenyltransferase, EC 2.5.1.15
   ABEE + 2-Amino-4-hydroxy-6-hydroxymethyl-7-8-dihydropteridinediphosphate → PPi + H+ + Dihydropteroate  (cytosol_0)
   Genes: kb|g.74.peg.4832

9. 2 amino 4 hydroxy 6 hydroxymethyl 7 8 dihydropteridine 4 aminobenzoate 2 amino 4 hydroxydihydropteridine 6 methenyltransferase, EC 2.5.1.15
   ABEE + 6-hydroxymethyl dihydropterin ⇌ H2O + Dihydropteroate  (cytosol_0)
   Genes: kb|g.74.peg.4832

10. GTP 8 9 hydrolase, EC 3.5.4.16
   H2O + GTP → Formamidopyrimidine nucleoside triphosphate  (cytosol_0)
   Genes: kb|g.74.peg.4646 or kb|g.74.peg.5453

11. formamidopyrimidine nucleoside triphosphate amidohydrolase, EC 3.5.4.16
   H2O + Formamidopyrimidine nucleoside triphosphate ⇌ Formate + H+ + 2,5-Diaminopyrimidine nucleoside triphosphate  (cytosol_0)
   Genes: kb|g.74.peg.4646 or kb|g.74.peg.5453

12. 2 5 Diaminopyrimidine nucleoside triphosphate mutase, EC 3.5.4.16
   2,5-Diaminopyrimidine nucleoside triphosphate ⇌ 2,5-Diamino-6-(5'-triphosphoryl-3',4'-trihydroxy-2'-oxopentyl)- amino-4-oxopyrimidine  (cytosol_0)
   Genes: kb|g.74.peg.5453 or kb|g.74.peg.4646

13. 2 Amino 4 hydroxy 6 erythro 1 2 3 trihydroxypropyl dihydropteridine triphosphate hydrolase, EC 3.5.4.16
   2,5-Diamino-6-(5'-triphosphoryl-3',4'-trihydroxy-2'-oxopentyl)- amino-4-oxopyrimidine → H2O + 7,8-Dihydroneopterin 3'-triphosphate  (cytosol_0)
   Genes: kb|g.74.peg.4646 or kb|g.74.peg.5453

14. 2 Amino 4 hydroxy 6 erythro 1 2 3 trihydroxypropyl dihydropteridine triphosphate phosphohydrolase alkaline optimum, EC 3.1.3.1
   3 H2O + 7,8-Dihydroneopterin 3'-triphosphate → 3 Phosphate + 3 H+ + Dihydroneopterin  (cytosol_0)
   Genes: kb|g.74.peg.3805 or kb|g.74.peg.2910 or kb|g.74.peg.6644 or kb|g.74.peg.5496 or kb|g.74.peg.5664 or kb|g.74.peg.3121 or kb|g.74.peg.6026

15. 2 amino 4 hydroxy 6 D erythro 1 2 3 trihydroxypropyl 7 8 dihydropteridine glycolaldehyde lyase, EC 4.1.2.25
   Dihydroneopterin ⇌ Glycolaldehyde + 6-hydroxymethyl dihydropterin  (cytosol_0)
   Genes: kb|g.74.peg.3543

16. ATP 2 amino 4 hydroxy 6 hydroxymethyl 7 8 dihydropteridine 6 pyrophosphotransferase, EC 2.7.6.3
   ATP + 6-hydroxymethyl dihydropterin ⇌ AMP + H+ + 2-Amino-4-hydroxy-6-hydroxymethyl-7-8-dihydropteridinediphosphate  (cytosol_0)
   Genes: kb|g.74.peg.2130

Subsystem: Folate biosynthesis